# 2-Oxocarboxylic acid metabolism - Natronomonas pharaonis
KEGG pathway nph01210
Organism: Natronomonas pharaonis (Prokaryotes > Archaea > Methanobacteriota > Natronomonas)
Genes are placed on KEGG's reference pathway by orthology. The organism may not use every step.
Class: Pathway map

[Valine/isoleucine biosynthesis, pyruvate => valine / 2-oxobutanoate => isoleucine (module M00019, complete in this genome)]
1) Pyruvate => (S)-2-Acetolactate. (S)-2-Acetolactate + CO2 <=> 2 Pyruvate (R00226, EC 2.2.1.6). Catalysed by acetolactate synthase I/II/III large subunit: ilvB1 (NP_2202A); acetolactate synthase I/III small subunit: ilvN (NP_2200A).
2) (S)-2-Acetolactate <=> 3-Hydroxy-3-methyl-2-oxobutanoic acid (R05071, EC 1.1.1.86). Catalysed by ketol-acid reductoisomerase: ilvC (NP_2198A).
3) 3-Hydroxy-3-methyl-2-oxobutanoic acid => (R)-2,3-Dihydroxy-3-methylbutanoate. (R)-2,3-Dihydroxy-3-methylbutanoate + NADP+ <=> 3-Hydroxy-3-methyl-2-oxobutanoic acid + NADPH + H+ (R04440, EC 1.1.1.86). Catalysed by ketol-acid reductoisomerase: ilvC.
Alternative to steps 2-3: (S)-2-Acetolactate => (R)-2,3-Dihydroxy-3-methylbutanoate. (R)-2,3-Dihydroxy-3-methylbutanoate + NADP+ <=> (S)-2-Acetolactate + NADPH + H+ (R04439, EC 1.1.1.86). Catalysed by ketol-acid reductoisomerase: ilvC.
4) (R)-2,3-Dihydroxy-3-methylbutanoate => 3-Methyl-2-oxobutanoic acid. (R)-2,3-Dihydroxy-3-methylbutanoate <=> 3-Methyl-2-oxobutanoic acid + H2O (R04441, EC 4.2.1.9). Catalysed by dihydroxy-acid dehydratase: ilvD (NP_4926A).
5) 3-Methyl-2-oxobutanoic acid <=> L-Valine. L-Valine + 2-Oxoglutarate <=> 3-Methyl-2-oxobutanoic acid + L-Glutamate (R01214, EC 2.6.1.42). Catalysed by branched-chain amino acid aminotransferase: pabC (NP_0798A), ilvE1 (NP_5036A).
6) New starting compound: 2-Oxobutanoate => (S)-2-Aceto-2-hydroxybutanoate. Pyruvate + 2-Oxobutanoate <=> (S)-2-Aceto-2-hydroxybutanoate + CO2 (R08648, EC 2.2.1.6). Catalysed by acetolactate synthase I/II/III large subunit: ilvB1; acetolactate synthase I/III small subunit: ilvN.
7) (S)-2-Aceto-2-hydroxybutanoate <=> (R)-3-Hydroxy-3-methyl-2-oxopentanoate (R05069, EC 1.1.1.86). Catalysed by ketol-acid reductoisomerase: ilvC.
8) (R)-3-Hydroxy-3-methyl-2-oxopentanoate => (R)-2,3-Dihydroxy-3-methylpentanoate. (R)-2,3-Dihydroxy-3-methylpentanoate + NADP+ <=> (R)-3-Hydroxy-3-methyl-2-oxopentanoate + NADPH + H+ (R05068, EC 1.1.1.86). Catalysed by ketol-acid reductoisomerase: ilvC.
9) (R)-2,3-Dihydroxy-3-methylpentanoate => (S)-3-Methyl-2-oxopentanoic acid. (R)-2,3-Dihydroxy-3-methylpentanoate <=> (S)-3-Methyl-2-oxopentanoic acid + H2O (R05070, EC 4.2.1.9). Catalysed by dihydroxy-acid dehydratase: ilvD.
10) (S)-3-Methyl-2-oxopentanoic acid <=> L-Isoleucine. L-Isoleucine + 2-Oxoglutarate <=> (S)-3-Methyl-2-oxopentanoic acid + L-Glutamate (R02199, EC 2.6.1.42). Catalysed by branched-chain amino acid aminotransferase: pabC, ilvE1.

[Citrate cycle, first carbon oxidation, oxaloacetate => 2-oxoglutarate (module M00010, complete in this genome)]
1) Oxaloacetate + Acetyl-CoA => Citrate. Citrate + CoA <=> Acetyl-CoA + H2O + Oxaloacetate (R00351, EC 2.3.3.5). Catalysed by 2-methylcitrate synthase: citZ (NP_1314A).
2) Citrate => Isocitrate. Citrate <=> cis-Aconitate + H2O (R01325, EC 4.2.1.3). Catalysed by aconitate hydratase: citB1 (NP_0404A), citB2 (NP_1994A). Then: Isocitrate <=> cis-Aconitate + H2O (R01900, EC 4.2.1.3). Catalysed by aconitate hydratase: citB1, citB2. Alternatively: Citrate <=> Isocitrate (R01324, EC 4.2.1.3). Catalysed by aconitate hydratase: citB1, citB2.
3) Isocitrate => 2-Oxoglutarate. Isocitrate + NADP+ <=> Oxalosuccinate + NADPH + H+ (R01899, EC 1.1.1.42). Catalysed by isocitrate dehydrogenase: icd (NP_2430A). Then: Oxalosuccinate <=> 2-Oxoglutarate + CO2 (R00268, EC 1.1.1.42). Catalysed by isocitrate dehydrogenase: icd. Alternatively: Isocitrate + NADP+ <=> 2-Oxoglutarate + CO2 + NADPH + H+ (R00267, EC 1.1.1.42). Catalysed by isocitrate dehydrogenase: icd.

[Ornithine biosynthesis, mediated by LysW, glutamate => ornithine (module M00763, complete in this genome)]
1) L-Glutamate => LysW-L-glutamate. L-Glutamate + alpha-Aminoadipate carrier protein LysW + ATP <=> LysW-L-glutamate + ADP + Orthophosphate (R10929, EC 6.3.2.60). Catalysed by glutamate---[amino group carrier protein] ligase: argX (NP_5258A).
2) LysW-L-glutamate => LysW-L-glutamyl 5-phosphate. LysW-L-glutamate + ATP <=> LysW-L-glutamyl 5-phosphate + ADP (R10930, EC 2.7.2.19). Catalysed by [amino group carrier protein]-L-2-aminoadipate/L-glutamate 6-kinase: argB (NP_5262A).
3) LysW-L-glutamyl 5-phosphate => LysW-L-glutamate 5-semialdehyde. LysW-L-glutamyl 5-phosphate + NADPH + H+ <=> LysW-L-glutamate 5-semialdehyde + NADP+ + Orthophosphate (R10931, EC 1.2.1.106). Catalysed by [amino group carrier protein]-6-phospho-L-2-aminoadipate/5-phospho-L-glutamate reductase: argC (NP_5260A).
4) LysW-L-glutamate 5-semialdehyde => LysW-L-ornithine. LysW-L-glutamate 5-semialdehyde + L-Glutamate <=> LysW-L-ornithine + 2-Oxoglutarate (R10932, EC 2.6.1.-). Catalysed by [amino-group carrier protein]-gamma-(L-lysyl/L-ornithyl)-L-glutamate aminotransferase: argD (NP_5264A).
5) LysW-L-ornithine => L-Ornithine. LysW-L-ornithine + H2O <=> L-Ornithine + alpha-Aminoadipate carrier protein LysW (R10933, EC 3.5.1.132). Catalysed by [amino group carrier protein]-lysine/ornithine hydrolase: argE (NP_5266A).

[Isoleucine biosynthesis, pyruvate => 2-oxobutanoate (module M00535, complete in this genome)]
1) Pyruvate => (R)-2-Methylmalate. Acetyl-CoA + Pyruvate + H2O <=> (R)-2-Methylmalate + CoA (R07399, EC 2.3.3.21). Catalysed by (R)-citramalate synthase: leuA2 (NP_0624A).
2) (R)-2-Methylmalate => 2-Methylmaleate. (R)-2-Methylmalate <=> 2-Methylmaleate + H2O (R03896, EC 4.2.1.35). Catalysed by 3-isopropylmalate/(R)-2-methylmalate dehydratase large subunit: leuC (NP_2194A); 3-isopropylmalate/(R)-2-methylmalate dehydratase small subunit: leuD (NP_2192A).
3) 2-Methylmaleate => D-erythro-3-Methylmalate. 2-Methylmaleate + H2O <=> D-erythro-3-Methylmalate (R03898, EC 4.2.1.35). Catalysed by 3-isopropylmalate/(R)-2-methylmalate dehydratase large subunit: leuC; 3-isopropylmalate/(R)-2-methylmalate dehydratase small subunit: leuD.
4) D-erythro-3-Methylmalate => 2-Oxobutanoate. 2-Oxobutanoate + CO2 + NADH + H+ <=> D-erythro-3-Methylmalate + NAD+ (R00994, EC 1.1.1.85). Catalysed by 3-isopropylmalate dehydrogenase: leuB (NP_2190A).

[Lysine biosynthesis, mediated by LysW, 2-aminoadipate => lysine (module M00031, partly present)]
1) L-2-Aminoadipate => LysW-gamma-L-alpha-aminoadipate. Reaction R09775. No gene is listed for this step.
2) LysW-gamma-L-alpha-aminoadipate => LysW-gamma-L-alpha-aminoadipyl 6-phosphate. LysW-gamma-L-alpha-aminoadipate + ATP <=> LysW-gamma-L-alpha-aminoadipyl 6-phosphate + ADP (R09776, EC 2.7.2.17). Catalysed by [amino group carrier protein]-L-2-aminoadipate/L-glutamate 6-kinase: argB.
3) LysW-gamma-L-alpha-aminoadipyl 6-phosphate => LysW-gamma-L-alpha-aminoadipate 6-semialdehyde. LysW-gamma-L-alpha-aminoadipyl 6-phosphate + NADPH + H+ <=> LysW-gamma-L-alpha-aminoadipate 6-semialdehyde + NADP+ + Orthophosphate (R09777, EC 1.2.1.103). Catalysed by [amino group carrier protein]-6-phospho-L-2-aminoadipate/5-phospho-L-glutamate reductase: argC.
4) LysW-gamma-L-alpha-aminoadipate 6-semialdehyde => LysW-gamma-L-lysine. LysW-gamma-L-alpha-aminoadipate 6-semialdehyde + L-Glutamate <=> LysW-gamma-L-lysine + 2-Oxoglutarate (R09778, EC 2.6.1.118). Catalysed by [amino-group carrier protein]-gamma-(L-lysyl/L-ornithyl)-L-glutamate aminotransferase: argD.
5) LysW-gamma-L-lysine => L-Lysine. LysW-gamma-L-lysine + H2O <=> L-Lysine + alpha-Aminoadipate carrier protein LysW (R09779, EC 3.5.1.130). Catalysed by [amino group carrier protein]-lysine/ornithine hydrolase: argE.

[Leucine biosynthesis, 2-oxoisovalerate => 2-oxoisocaproate (module M00432, partly present)]
1) 3-Methyl-2-oxobutanoic acid + Acetyl-CoA => alpha-Isopropylmalate. Reaction R01213. No gene is listed for this step.
2) alpha-Isopropylmalate => (2R,3S)-3-Isopropylmalate. alpha-Isopropylmalate <=> 2-Isopropylmaleate + H2O (R03968, EC 4.2.1.33). Catalysed by 3-isopropylmalate/(R)-2-methylmalate dehydratase large subunit: leuC; 3-isopropylmalate/(R)-2-methylmalate dehydratase small subunit: leuD. Then: (2R,3S)-3-Isopropylmalate <=> 2-Isopropylmaleate + H2O (R04001, EC 4.2.1.33). Catalysed by 3-isopropylmalate/(R)-2-methylmalate dehydratase large subunit: leuC; 3-isopropylmalate/(R)-2-methylmalate dehydratase small subunit: leuD.
3) (2R,3S)-3-Isopropylmalate => 4-Methyl-2-oxopentanoate. (2R,3S)-3-Isopropylmalate + NAD+ <=> (2S)-2-Isopropyl-3-oxosuccinate + NADH + H+ (R04426, EC 1.1.1.85). Catalysed by 3-isopropylmalate dehydrogenase: leuB. Then: 4-Methyl-2-oxopentanoate + CO2 <=> (2S)-2-Isopropyl-3-oxosuccinate (R01652). Non-enzymatic.

[Further reactions]
N-Acetylornithine => L-Ornithine. N-Acetylornithine + H2O <=> Acetate + L-Ornithine (R00669, EC 3.5.1.16). Catalysed by acetylornithine deacetylase: NP_0200A.
L-Aspartate => 4-Phospho-L-aspartate. ATP + L-Aspartate <=> ADP + 4-Phospho-L-aspartate (R00480, EC 2.7.2.4). Catalysed by aspartate kinase: lysC (NP_0550A).
4-Phospho-L-aspartate => L-Aspartate 4-semialdehyde. L-Aspartate 4-semialdehyde + Orthophosphate + NADP+ <=> 4-Phospho-L-aspartate + NADPH + H+ (R02291, EC 1.2.1.11). Catalysed by aspartate-semialdehyde dehydrogenase: asd (NP_1988A).
Links 2-Oxoglutarate + L-Phenylalanine and L-Glutamate + Phenylpyruvate. L-Phenylalanine + 2-Oxoglutarate <=> Phenylpyruvate + L-Glutamate (R00694, EC 2.6.1.1). Catalysed by aspartate aminotransferase: aspC2 (NP_1666A), aspC3 (NP_4410A).
Links 2-Oxoglutarate + L-Tyrosine and L-Glutamate + 3-(4-Hydroxyphenyl)pyruvate. L-Tyrosine + 2-Oxoglutarate <=> 3-(4-Hydroxyphenyl)pyruvate + L-Glutamate (R00734, EC 2.6.1.1). Catalysed by aspartate aminotransferase: aspC2, aspC3.
2-Oxoglutarate => Succinyl-CoA. 2 Reduced ferredoxin + Succinyl-CoA + CO2 + 2 H+ <=> 2 Oxidized ferredoxin + 2-Oxoglutarate + CoA (R01197, EC 1.2.7.11, 1.2.7.3). Catalysed by 2-oxoglutarate/2-oxoacid ferredoxin oxidoreductase subunit alpha: korA (NP_1232A); 2-oxoglutarate/2-oxoacid ferredoxin oxidoreductase subunit beta: korB1 (NP_1234A), korB2 (NP_3012A).
2-Oxoglutarate => Succinyl-CoA. 2-Oxoglutarate + CoA + NAD+ <=> Succinyl-CoA + CO2 + NADH + H+ (R08549, EC 1.2.1.105). Catalysed by dihydrolipoyl dehydrogenase: lpdA (NP_0104A).
2-Oxoadipate => Glutaryl-CoA. 2-Oxoadipate + CoA + NAD+ <=> Glutaryl-CoA + CO2 + NADH + H+ (R01933, EC 1.2.1.-). Catalysed by dihydrolipoyl dehydrogenase: lpdA.
Pyruvate => Acetyl-CoA. Pyruvate + CoA + NAD+ <=> Acetyl-CoA + CO2 + NADH + H+ (R00209, EC 1.2.1.104). Catalysed by pyruvate dehydrogenase E1 component subunit alpha: oxdhA1 (NP_0560A), oxdhA2 (NP_2542A); pyruvate dehydrogenase E1 component subunit beta: oxdhB (NP_0558A); dihydrolipoyl dehydrogenase: lpdA; pyruvate dehydrogenase E2 component (dihydrolipoyllysine-residue acetyltransferase): dsa (NP_0556A).
Pyruvate => Acetyl-CoA. 2 Reduced ferredoxin + Acetyl-CoA + CO2 + 2 H+ <=> 2 Oxidized ferredoxin + Pyruvate + CoA (R01196, EC 1.2.7.1, 1.2.7.11). Catalysed by pyruvate ferredoxin oxidoreductase alpha subunit: porA (NP_4046A); pyruvate ferredoxin oxidoreductase beta subunit: porB (NP_4044A); 2-oxoglutarate/2-oxoacid ferredoxin oxidoreductase subunit alpha: korA; 2-oxoglutarate/2-oxoacid ferredoxin oxidoreductase subunit beta: korB1, korB2.
3-Methyl-2-oxobutanoic acid => 2-Methylpropanoyl-CoA. 3-Methyl-2-oxobutanoic acid + CoA + NAD+ <=> 2-Methylpropanoyl-CoA + CO2 + NADH + H+ (R01210, EC 1.2.1.25). Catalysed by dihydrolipoyl dehydrogenase: lpdA.
2-Oxobutanoate => Propanoyl-CoA. 2 Oxidized ferredoxin + 2-Oxobutanoate + CoA <=> 2 Reduced ferredoxin + Propanoyl-CoA + CO2 + 2 H+ (R01199, EC 1.2.7.1). Catalysed by pyruvate ferredoxin oxidoreductase alpha subunit: porA; pyruvate ferredoxin oxidoreductase beta subunit: porB.
2-Oxobutanoate <=> (S)-2-Aminobutanoate. (S)-2-Aminobutanoate + 2-Oxoglutarate <=> 2-Oxobutanoate + L-Glutamate (R10991, EC 2.6.1.42). Catalysed by branched-chain amino acid aminotransferase: pabC, ilvE1.
(S)-3-Methyl-2-oxopentanoic acid => (S)-2-Methylbutanoyl-CoA. (S)-3-Methyl-2-oxopentanoic acid + CoA + NAD+ <=> (S)-2-Methylbutanoyl-CoA + CO2 + NADH + H+ (R03171, EC 1.2.1.25). Catalysed by dihydrolipoyl dehydrogenase: lpdA.
Oxaloacetate <=> L-Aspartate. L-Aspartate + 2-Oxoglutarate <=> Oxaloacetate + L-Glutamate (R00355, EC 2.6.1.1). Catalysed by aspartate aminotransferase: aspC2, aspC3.
alpha-Isopropylmalate => (2R,3S)-3-Isopropylmalate. (2R,3S)-3-Isopropylmalate <=> alpha-Isopropylmalate (R10170, EC 4.2.1.33). Catalysed by 3-isopropylmalate/(R)-2-methylmalate dehydratase large subunit: leuC; 3-isopropylmalate/(R)-2-methylmalate dehydratase small subunit: leuD.
(2R,3S)-3-Isopropylmalate => 4-Methyl-2-oxopentanoate. (2R,3S)-3-Isopropylmalate + NAD+ <=> 4-Methyl-2-oxopentanoate + CO2 + NADH + H+ (R10052, EC 1.1.1.85). Catalysed by 3-isopropylmalate dehydrogenase: leuB.
4-Methyl-2-oxopentanoate <=> L-Leucine. L-Leucine + 2-Oxoglutarate <=> 4-Methyl-2-oxopentanoate + L-Glutamate (R01090, EC 2.6.1.42). Catalysed by branched-chain amino acid aminotransferase: pabC, ilvE1.
4-Methyl-2-oxopentanoate => 3-Methylbutanoyl-CoA. 4-Methyl-2-oxopentanoate + CoA + NAD+ <=> 3-Methylbutanoyl-CoA + CO2 + NADH + H+ (R01651, EC 1.2.1.25). Catalysed by dihydrolipoyl dehydrogenase: lpdA.
L-Alanine <=> Pyruvate. L-Alanine + Glyoxylate <=> Pyruvate + Glycine (R00369, EC 2.6.1.44). Catalysed by alanine-glyoxylate transaminase / serine-glyoxylate transaminase / serine-pyruvate transaminase: NP_2578A.
2-(2'-Methylthio)ethylmalic acid <=> 3-(2'-Methylthio)ethylmalic acid (R08620, EC 4.2.1.170). Catalysed by 3-isopropylmalate/(R)-2-methylmalate dehydratase large subunit: leuC.
Links 2-Oxo-5-methylthiopentanoic acid and Homomethionine. 2-Oxo-5-methylthiopentanoic acid + L-Amino acid <=> Homomethionine + 2-Oxo acid (R08622, EC 2.6.1.-). Catalysed by branched-chain amino acid aminotransferase: pabC, ilvE1.
2-(3'-Methylthio)propylmalic acid <=> 3-(3'-Methylthio)propylmalic acid (R08624, EC 4.2.1.170). Catalysed by 3-isopropylmalate/(R)-2-methylmalate dehydratase large subunit: leuC.
Links 2-Oxo-6-methylthiohexanoic acid and Dihomomethionine. 2-Oxo-6-methylthiohexanoic acid + L-Amino acid <=> Dihomomethionine + 2-Oxo acid (R08626, EC 2.6.1.-). Catalysed by branched-chain amino acid aminotransferase: pabC, ilvE1.
2-(4'-Methylthio)butylmalic acid <=> 3-(4'-Methylthio)butylmalic acid (R08628, EC 4.2.1.170). Catalysed by 3-isopropylmalate/(R)-2-methylmalate dehydratase large subunit: leuC.
2-(5'-Methylthio)pentylmalic acid <=> 3-(5'-Methylthio)pentylmalic acid (R08634, EC 4.2.1.170). Catalysed by 3-isopropylmalate/(R)-2-methylmalate dehydratase large subunit: leuC.
2-(6'-Methylthio)hexylmalic acid <=> 3-(6'-Methylthio)hexylmalic acid (R08641, EC 4.2.1.170). Catalysed by 3-isopropylmalate/(R)-2-methylmalate dehydratase large subunit: leuC.
2-(7'-Methylthio)heptylmalic acid <=> 3-(7'-Methylthio)heptylmalic acid (R08645, EC 4.2.1.170). Catalysed by 3-isopropylmalate/(R)-2-methylmalate dehydratase large subunit: leuC.

[Modules complete in this genome]
Valine/isoleucine biosynthesis, pyruvate => valine / 2-oxobutanoate => isoleucine (M00019)
Citrate cycle, first carbon oxidation, oxaloacetate => 2-oxoglutarate (M00010)
Citrate cycle, second carbon oxidation, 2-oxoglutarate => oxaloacetate (M00011)
Ornithine biosynthesis, mediated by LysW, glutamate => ornithine (M00763)
Isoleucine biosynthesis, pyruvate => 2-oxobutanoate (M00535)
Pyruvate oxidation, pyruvate => acetyl-CoA (M00307)
